Pathway: Biosynthesis of nucleotide sugars - Brucella abortus bv. 9 C68
KEGG pathway babu01250
Organism: Brucella abortus bv. 9 C68 (Prokaryotes > Bacteria > Alphaproteobacteria > Brucella)
Genes are placed on KEGG's reference pathway by orthology. The organism may not use every step.
Class: Pathway map

## UDP-MurNAc biosynthesis, Fru-6P => UDP-MurNAc (module M00995, complete in this genome)
1. D-Fructose 6-phosphate => D-Glucosamine 6-phosphate. L-Glutamine + D-Fructose 6-phosphate <=> L-Glutamate + D-Glucosamine 6-phosphate (R00768, EC 2.6.1.16). Catalysed by glutamine---fructose-6-phosphate transaminase (isomerizing): DK53_2325, glmS (DK53_2631).
2. D-Glucosamine 6-phosphate => alpha-D-Glucosamine 1-phosphate. alpha-D-Glucosamine 1-phosphate <=> D-Glucosamine 6-phosphate (R02060, EC 5.4.2.10). Catalysed by phosphoglucosamine mutase: glmM (DK53_1639).
3. alpha-D-Glucosamine 1-phosphate => N-Acetyl-alpha-D-glucosamine 1-phosphate. Acetyl-CoA + alpha-D-Glucosamine 1-phosphate <=> CoA + N-Acetyl-alpha-D-glucosamine 1-phosphate (R05332, EC 2.3.1.157). Catalysed by bifunctional UDP-N-acetylglucosamine pyrophosphorylase / glucosamine-1-phosphate N-acetyltransferase: glmU (DK53_2630).
4. N-Acetyl-alpha-D-glucosamine 1-phosphate => UDP-N-acetyl-alpha-D-glucosamine. UTP + N-Acetyl-alpha-D-glucosamine 1-phosphate <=> Diphosphate + UDP-N-acetyl-alpha-D-glucosamine (R00416, EC 2.7.7.23). Catalysed by bifunctional UDP-N-acetylglucosamine pyrophosphorylase / glucosamine-1-phosphate N-acetyltransferase: glmU.
5. UDP-N-acetyl-alpha-D-glucosamine => UDP-N-acetyl-3-(1-carboxyvinyl)-D-glucosamine. Phosphoenolpyruvate + UDP-N-acetyl-alpha-D-glucosamine <=> UDP-N-acetyl-3-(1-carboxyvinyl)-D-glucosamine + Orthophosphate (R00660, EC 2.5.1.7). Catalysed by UDP-N-acetylglucosamine 1-carboxyvinyltransferase: murA (DK53_297).
6. UDP-N-acetyl-3-(1-carboxyvinyl)-D-glucosamine => UDP-N-acetylmuramate. UDP-N-acetylmuramate + NAD+ <=> UDP-N-acetyl-3-(1-carboxyvinyl)-D-glucosamine + NADH + H+ (R03191, EC 1.3.1.98). Catalysed by UDP-N-acetylmuramate dehydrogenase: murB (DK53_1396). Alternatively: UDP-N-acetylmuramate + NADP+ <=> UDP-N-acetyl-3-(1-carboxyvinyl)-D-glucosamine + NADPH + H+ (R03192, EC 1.3.1.98). Catalysed by UDP-N-acetylmuramate dehydrogenase: murB.

## GDP-D-Rha4N biosynthesis, Fru-6P => GDP-D-Rha4N (module M01006, complete in this genome)
1. D-Fructose 6-phosphate <=> D-Mannose 6-phosphate. D-Mannose 6-phosphate <=> D-Fructose 6-phosphate (R00772, EC 5.3.1.8). Catalysed by mannose-1-phosphate guanylyltransferase / mannose-6-phosphate isomerase: DK53_2813; mannose-6-phosphate isomerase: DK53_556.
2. D-Mannose 6-phosphate <=> D-Mannose 1-phosphate (R01818, EC 5.4.2.8). Catalysed by phosphomannomutase: DK53_2812, DK53_554.
3. D-Mannose 1-phosphate => GDP-mannose. GTP + D-Mannose 1-phosphate <=> Diphosphate + GDP-mannose (R00885, EC 2.7.7.13). Catalysed by mannose-1-phosphate guanylyltransferase: DK53_555; mannose-1-phosphate guanylyltransferase / mannose-6-phosphate isomerase: DK53_2813.
4. GDP-mannose => GDP-4-dehydro-6-deoxy-D-mannose. GDP-mannose <=> GDP-4-dehydro-6-deoxy-D-mannose + H2O (R00888, EC 4.2.1.47). Catalysed by GDPmannose 4,6-dehydratase: gmd (DK53_542).
5. GDP-4-dehydro-6-deoxy-D-mannose => GDP-4-amino-4,6-dideoxy-alpha-D-mannose. GDP-4-amino-4,6-dideoxy-alpha-D-mannose + 2-Oxoglutarate <=> GDP-4-dehydro-6-deoxy-D-mannose + L-Glutamate (R10460, EC 2.6.1.102). Catalysed by perosamine synthetase: DK53_541.

## UDP-Glc biosynthesis, Glc => UDP-Glc (module M00549, complete in this genome)
1. alpha-D-Glucose => alpha-D-Glucose 6-phosphate. ATP + alpha-D-Glucose <=> ADP + alpha-D-Glucose 6-phosphate (R01786, EC 2.7.1.2). Catalysed by glucokinase: glk (DK53_2193).
2. alpha-D-Glucose 6-phosphate => D-Glucose 1-phosphate. D-Glucose 1-phosphate <=> alpha-D-Glucose 6-phosphate (R00959, EC 5.4.2.2). Catalysed by phosphoglucomutase: pgm (DK53_73).
3. D-Glucose 1-phosphate => UDP-glucose. UTP + D-Glucose 1-phosphate <=> Diphosphate + UDP-glucose (R00289, EC 2.7.7.9). Catalysed by UTP--glucose-1-phosphate uridylyltransferase: galU (DK53_3063).

## UDP-Xyl/L-Ara biosynthesis, UDP-Glc => UDP-Xyl => UDP-L-Ala (module M00997, complete in this genome)
1. UDP-glucose => UDP-glucuronate. UDP-glucose + H2O + 2 NAD+ <=> UDP-glucuronate + 2 NADH + 2 H+ (R00286, EC 1.1.1.22). Catalysed by UDPglucose 6-dehydrogenase: DK53_2665.
2. UDP-glucuronate => UDP-D-xylose. UDP-glucuronate <=> UDP-D-xylose + CO2 (R01384, EC 4.1.1.35). Catalysed by UDP-glucuronate decarboxylase: DK53_2668.
3. UDP-D-xylose <=> UDP-L-arabinose. UDP-L-arabinose <=> UDP-D-xylose (R01473, EC 5.1.3.5). Catalysed by UDP-arabinose 4-epimerase: galE (DK53_2667).

## CMP-KDO biosynthesis, ribulose-5P => CMP-KDO (module M00063, partly present)
1. D-Ribulose 5-phosphate => D-Arabinose 5-phosphate. D-Arabinose 5-phosphate <=> D-Ribulose 5-phosphate (R01530, EC 5.3.1.13). Catalysed by arabinose-5-phosphate isomerase: DK53_3061.
2. D-Arabinose 5-phosphate => 3-Deoxy-D-manno-octulosonate 8-phosphate. 3-Deoxy-D-manno-octulosonate 8-phosphate + Orthophosphate <=> Phosphoenolpyruvate + D-Arabinose 5-phosphate + H2O (R03254, EC 2.5.1.55). Catalysed by 2-dehydro-3-deoxyphosphooctonate aldolase (KDO 8-P synthase): kdsA (DK53_1123).
3. 3-Deoxy-D-manno-octulosonate 8-phosphate => 3-Deoxy-D-manno-octulosonate. Reaction R03350. No gene is listed for this step.
4. 3-Deoxy-D-manno-octulosonate => CMP-3-deoxy-D-manno-octulosonate. CTP + 3-Deoxy-D-manno-octulosonate <=> Diphosphate + CMP-3-deoxy-D-manno-octulosonate (R03351, EC 2.7.7.38). Catalysed by 3-deoxy-manno-octulosonate cytidylyltransferase (CMP-KDO synthetase): kdsB (DK53_55).

## UDP-MurNAc biosynthesis, anhMurNAc => UDP-MurNAc (module M00996, partly present)
1. 1,6-Anhydro-N-acetyl-beta-muramate => N-Acetylmuramic acid 6-phosphate. ATP + 1,6-Anhydro-N-acetyl-beta-muramate + H2O <=> ADP + N-Acetylmuramic acid 6-phosphate (R12755, EC 2.7.1.170). Catalysed by anhydro-N-acetylmuramic acid kinase: DK53_917.
2. N-Acetylmuramic acid 6-phosphate => N-Acetylmuramate. Reaction R11785. No gene is listed for this step.
3. N-Acetylmuramate => N-Acetylmuramic acid alpha-1-phosphate. N-Acetylmuramate + ATP <=> N-Acetylmuramic acid alpha-1-phosphate + ADP (R11024, EC 2.7.1.221). Catalysed by N-acetylmuramate 1-kinase: DK53_2017.
4. N-Acetylmuramic acid alpha-1-phosphate => UDP-N-acetylmuramate. N-Acetylmuramic acid alpha-1-phosphate + UTP <=> UDP-N-acetylmuramate + Diphosphate (R11025, EC 2.7.7.99). Catalysed by N-acetyl-alpha-D-muramate 1-phosphate uridylyltransferase: DK53_2018.

## Further reactions
  UDP-2-acetamido-2-deoxy-alpha-D-ribo-hex-3-uluronate => UDP-2-acetamido-3-amino-2,3-dideoxy-alpha-D-glucuronate. UDP-2-acetamido-2-deoxy-alpha-D-ribo-hex-3-uluronate + L-Glutamate <=> UDP-2-acetamido-3-amino-2,3-dideoxy-alpha-D-glucuronate + 2-Oxoglutarate (R10141, EC 2.6.1.98). Catalysed by UDP-2-acetamido-2-deoxy-ribo-hexuluronate aminotransferase: DK53_1551.
  GDP-4-amino-4,6-dideoxy-alpha-D-mannose => GDP-N-formyl-alpha-D-perosamine. 10-Formyltetrahydrofolate + GDP-4-amino-4,6-dideoxy-alpha-D-mannose <=> Tetrahydrofolate + GDP-N-formyl-alpha-D-perosamine (R12790, EC 2.1.2.14). Catalysed by GDP-perosamine N-formyltransferase: DK53_537.
  UDP-glucose <=> UDP-alpha-D-galactose (R00291, EC 5.1.3.2). Catalysed by UDP-glucose 4-epimerase: galE (DK53_1054).
  alpha-D-Glucose 6-phosphate <=> D-Fructose 6-phosphate (R13199, EC 5.3.1.9). Catalysed by glucose-6-phosphate isomerase: DK53_326.
  N-Acetyl-D-glucosamine => N-Acetyl-alpha-D-glucosamine 1-phosphate. N-Acetyl-D-glucosamine + ATP <=> N-Acetyl-alpha-D-glucosamine 1-phosphate + ADP (R08968, EC 2.7.1.162, 2.7.1.-). Catalysed by N-acetylmuramate 1-kinase: DK53_2017.
  D-Fructose => D-Fructose 6-phosphate. ATP + D-Fructose <=> ADP + D-Fructose 6-phosphate (R00760, EC 2.7.1.4). Catalysed by fructokinase: DK53_128.

## Modules complete in this genome
  UDP-Glc biosynthesis, Glc => UDP-Glc (M00549)
  UDP-GlcNAc biosynthesis, prokaryotes, Fru-6P => UDP-GlcNAc (M00909)
  UDP-MurNAc biosynthesis, Fru-6P => UDP-MurNAc (M00995)
  UDP-Xyl/L-Ara biosynthesis, UDP-Glc => UDP-Xyl => UDP-L-Ala (M00997)
  GDP-D-Rha4NFormyl biosynthesis, GDP-Man => GDP-D-Rha4N => GDP-D-Rha4NFormyl (M01034)
  GDP-D-Rha4N biosynthesis, Fru-6P => GDP-D-Rha4N (M01006)
  GDP-Man biosynthesis, Fru-6P => GDP-Man (M01000)
